Folate Metabolism in Coprococcus comes ATCC 27758
Subsystem of Coprococcus comes ATCC 27758 (cgj-tang/MAMBO_MCMC_run), a genome-scale metabolic model of Coprococcus comes ATCC 27758. It holds 12 reactions and 10 genes.
The model file names no subsystems; reactions are grouped by the subsystem or pathway that their identifiers have in BiGG, VMH, KEGG or MetaCyc, so a group may be only a fragment of its pathway.

reaction | equation | compartment | EC | gene rule | PMID
alkaline phosphatase (Dihydroneopterin) | 7,8-dihydroneopterin 3'-triphosphate(4-) + 3 Water → Dihydroneopterin + 2 proton + 3 hydrogenphosphate | cytosol | 3.1.3.1 | 0000000.0.peg.1615 | -
dihydrofolate reductase | 7,8-Dihydrofolate + Nicotinamide adenine dinucleotide phosphate ⇌ Folate + Nicotinamide adenine dinucleotide phosphate - reduced | cytosol | 1.5.1.3 | 0000000.0.peg.531 | -
Formiminotetrahydrofolate cyclodeaminase (EC 4.3.1.4) | 5-Formiminotetrahydrofolate + 2 proton ⇌ 5,10-Methenyltetrahydrofolate + Ammonium | cytosol | 3.2.1.18 | 0000000.0.peg.2856 | -
methenyltetrahydrofolate cyclohydrolase | Water + 5,10-Methenyltetrahydrofolate ⇌ 10-Formyltetrahydrofolate + proton | cytosol | 3.5.4.9 | 0000000.0.peg.2857 | -
folylpolyglutamate synthetase (10fthf) | 10-Formyltetrahydrofolate + ATP + 4 L-glutamate(1-) → 10-formyltetrahydrofolate-[Glu](5) + ADP + 3 Water + proton + hydrogenphosphate | cytosol | 6.3.2.17 | 0000000.0.peg.1617 or 0000000.0.peg.2032 | -
methylenetetrahydrofolate dehydrogenase (NADP) | 5,10-Methylenetetrahydrofolate + Nicotinamide adenine dinucleotide phosphate ⇌ 5,10-Methenyltetrahydrofolate + Nicotinamide adenine dinucleotide phosphate - reduced | cytosol | 1.5.1.5 | 0000000.0.peg.2857 | -
TetrahydrofolateL-glutamate gamma-ligase (ADP-forming) | ATP + L-glutamate(1-) + 5,6,7,8-Tetrahydrofolate → ADP + proton + hydrogenphosphate + Tetrahydrofolyl-[Glu](2) | cytosol | 6.3.2.17 | 0000000.0.peg.1617 or 0000000.0.peg.2032 | -
5-formethyltetrahydrofolate cyclo-ligase | 5-formyltetrahydrofolate(2-) + ATP → ADP + 5,10-Methenyltetrahydrofolate + hydrogenphosphate | cytosol | 6.3.3.2 | 0000000.0.peg.1074 | -
2-amino-4-hydroxy-6-hydroxymethyldihydropteridine diphosphokinase | 2-Amino-4-hydroxy-6-hydroxymethyl-7,8-dihydropteridine + ATP → 2-Amino-4-hydroxy-6-hydroxymethyl-7,8-dihydropteridine diphosphate + AMP + proton | cytosol | 2.7.6.3 | 0000000.0.peg.1613 | -
dihydropteroate synthase | 2-Amino-4-hydroxy-6-hydroxymethyl-7,8-dihydropteridine diphosphate + 4-Aminobenzoate → Dihydropteroate + Diphosphate | cytosol | 2.5.1.15 | 0000000.0.peg.1614 | -
methylenetetrahydrofolate reductase NADPH2 | 5-Methyltetrahydrofolate + Nicotinamide adenine dinucleotide phosphate ⇌ 2 proton + 5,10-Methylenetetrahydrofolate + Nicotinamide adenine dinucleotide phosphate - reduced | cytosol | 1.5.1.20 | 0000000.0.peg.347 | -
5-methyltetrahydrofolate:NAD+ oxidoreductase One carbon pool by folate / Methane metabolism EC:1.5.1.20 | 5-Methyltetrahydrofolate + Nicotinamide adenine dinucleotide ⇌ 2 proton + 5,10-Methylenetetrahydrofolate + Nicotinamide adenine dinucleotide - reduced | cytosol | 1.5.1.20 | 0000000.0.peg.347 | -